Thiamine metabolism in Yarrowia lipolytica CLIB122
Subsystem of iYali4_corr (SysBioChalmers/Yarrowia_Multifactor), a genome-scale metabolic model of Yarrowia lipolytica CLIB122. It holds 9 reactions and 4 genes.

1. thiamin phosphatase
   H2O[ex] + TMP[ex] -> phosphate[ex] + thiamine[ex]
   Genes: YALI0C06930g

2. hydroxyethylthiazole kinase
   ATP[cy] + 5-(2-hydroxyethyl)-4-methylthiazole[cy] -> H+_p+1[cy] + ADP[cy] + 4-methyl-5-(2-phosphonooxyethyl)thiazole[cy]
   Genes: YALI0C15554g

3. thiamine-phosphate diphosphorylase
   H+_p+1[cy] + 4-methyl-5-(2-phosphonooxyethyl)thiazole[cy] + 4-amino-2-methyl-5-diphosphomethylpyrimidine[cy] -> diphosphate[cy] + TMP[cy]
   Genes: YALI0C15554g

4. thiamin phosphatase
   H2O[cy] + TMP[cy] -> phosphate[cy] + thiamine[cy]

5. thiamine diphosphokinase
   ATP[cy] + thiamine[cy] -> H+_p+1[cy] + AMP[cy] + TDP[cy]
   Genes: YALI0E21351g

6. thiamine-diphosphate kinase
   ATP[cy] + TDP[cy] -> ADP[cy] + TTP[cy]
   Genes: YALI0E21351g

7. thiaminase
   H2O[cy] + thiamine[cy] -> H+_p+1[cy] + 5-(2-hydroxyethyl)-4-methylthiazole[cy] + 4-amino-5-hydroxymethyl-2-methylpyrimidine[cy]

8. hydroxymethylpyrimidine kinase (ATP)
   ATP[cy] + 4-amino-5-hydroxymethyl-2-methylpyrimidine[cy] -> H+_p+1[cy] + ADP[cy] + 4-amino-2-methyl-5-phosphomethylpyrimidine[cy]
   Genes: YALI0E04224g

9. phosphomethylpyrimidine kinase
   ATP[cy] + 4-amino-2-methyl-5-phosphomethylpyrimidine[cy] -> ADP[cy] + 4-amino-2-methyl-5-diphosphomethylpyrimidine[cy]
   Genes: YALI0E04224g

Genes: YALI0C15554g, YALI0E04224g, YALI0C06930g, YALI0E21351g